Model Exported from COBRA Toolbox (emilpaulitz/PCM): lysine synthesis
Organism: an organism or community that the file does not name
4 reactions and 4 genes.

- Pyruvate + Aspartate 4-semialdehyde -> H2O, water + H+, proton + (2S,4S)-4-Hydroxy-2,3,4,5-tetrahydrodipicolinate in the chloroplast. Tetrahydrodipicolinate synthase (EC 4.3.3.7), encoded by ATYo_0_2G43860.
- H2O, water + Glutamate + H+, proton + 2,3,4,5-Tetrahydrodipicolinate -> alpha-Ketoglutarate, 2-Oxoglutarate + Diaminopimelate in the chloroplast. DAP aminotransferase (EC 2.6.1.83), encoded by ATYo_0_4G41110.
- H+, proton + meso-Diaminopimelate -> CO2, carbon dioxide + Lysine in the chloroplast. DAP decarboxylase (EC 4.1.1.20), encoded by ATYo_0_3G23440.
- H+, proton + meso-Diaminopimelate -> CO2, carbon dioxide + Lysine in the chloroplast. DAP decarboxylase (EC 4.1.1.20), encoded by ATYo_0_5G20020.